GCA_000018045.1 (dienerlab/2026_strain_course): L-cysteine biosynthesis VII (from S-sulfo-L-cysteine)
Organism: an organism or community that the file does not name
5 reactions and 4 genes.

- Acetyl-CoA + L-Serine -> CoA + O-Acetyl-L-serine in the cytosol. acetyl-CoA:L-serine O-acetyltransferase (EC 2.3.1.30), encoded by CP000822_1_4202.
- O-Acetyl-L-serine + H2S2O3 <-> H+ + Acetate + S-sulfocysteine in the cytosol. O3-Acetyl-L-serine acetate-lyase (adding hydrogen sulfide) (EC 2.5.1.47), encoded by CP000822_1_1417 or CP000822_1_309 or CP000822_1_317.
- 2 GSH + Insulin <-> Oxidized glutathione + Insulin dithiol in the cytosol. Glutathione:protein-disulfide oxidoreductase (EC 1.8.4.2), no gene assigned.
- Oxidized glutathione + Protein dithiol <-> 2 GSH + Protein disulfide in the cytosol. Glutathione:protein-disulfide oxidoreductase (EC 1.8.4.2), no gene assigned.
- 2 GSH + glutaredoxin (oxidized) <-> Oxidized glutathione + glutaredoxin (reduced) in the cytosol. glutaredoxin reductase (EC 1.8.4.2), no gene assigned.

Genes: CP000822_1_4202, CP000822_1_1417, CP000822_1_309, CP000822_1_317